One subsystem of ArabidopsisCoreModel (emilpaulitz/PCM), a genome-scale metabolic model of an organism or community that the file does not name: 4 reactions and 11 genes.

- Acetyl-Coenzyme A + L-Serine → CoA + O-Acetyl-L-serine in the cytosol. Ser O-acetyltransferase (EC 2.3.1.30), encoded by SAT1 or SAT2 or SAT3 or SAT4 or SAT5.
- O-Acetyl-L-serine + Hydrogen sulfide → H+ + L-Cysteine + Acetate in the cytosol. Cys synthase (EC 2.5.1.47), encoded by OASA1 or OASA2.
- Acetyl-Coenzyme A + L-Serine → CoA + O-Acetyl-L-serine in the mitochondrion. Ser O-acetyltransferase (EC 2.3.1.30), encoded by SAT1 or SAT3.
- O-Acetyl-L-serine + Hydrogen sulfide → H+ + L-Cysteine + Acetate in the mitochondrion. Cys synthase (EC 2.5.1.47), encoded by CYSC1 or CS26 or OASB or CYSD2.

Subsystem: cysteine synthesis